Metabolite Repair in an organism or community that the file does not name
Subsystem of SRR9221913.asm1 (Gibbons-Lab/2021_microbiome_course_data), a genome-scale metabolic model of an organism or community that the file does not name. It holds 8 reactions and 2 genes.
The model file names no subsystems; reactions are grouped by the subsystem or pathway that their identifiers have in BiGG, VMH, KEGG or MetaCyc, so a group may be only a fragment of its pathway.

reaction | equation | compartment | EC | gene rule | PMID
NADHHR: NADH hydratase | H2O + NADH → (R)-NADHX | cytosol | - | k141_19_113 (can also be spontaneous) | -
NADHXE: NADHX epimerase | Adenosine 5'-(3-{5-[(2S)-5-carbamoyl-2-hydroxy-3,4-dihydropyridin-1-yl]-5-deoxy-?-D-ribofuranosyl} dihydrogen diphosphate) ⇌ (R)-NADHX | cytosol | - | k141_47_39 | -
NADHHS: NADH hydratase | H2O + NADH → Adenosine 5'-(3-{5-[(2S)-5-carbamoyl-2-hydroxy-3,4-dihydropyridin-1-yl]-5-deoxy-?-D-ribofuranosyl} dihydrogen diphosphate) | cytosol | - | k141_19_113 (can also be spontaneous) | -
NADHXD: NADHX dehydratase | ADP + Adenosine 5'-(3-{5-[(2S)-5-carbamoyl-2-hydroxy-3,4-dihydropyridin-1-yl]-5-deoxy-?-D-ribofuranosyl} dihydrogen diphosphate) → AMP + H+ + NADH + Phosphate | cytosol | - | k141_47_39 | -
NADPHHR: NADPH hydratase | H2O + NADPH → (R)-NADPHX | cytosol | - | k141_19_113 (can also be spontaneous) | -
NADPHXE: NADPHX epimerase | (R)-NADPHX ⇌ (S)-NADPHX | cytosol | - | k141_47_39 | -
NADPHXD: NADPHX dehydratase | ADP + (S)-NADPHX → AMP + H+ + NADPH + Phosphate | cytosol | - | k141_47_39 | -
NADPHHS: NADPH hydratase | H2O + NADPH → (S)-NADPHX | cytosol | - | k141_19_113 (can also be spontaneous) | -